One subsystem of Model Exported from COBRA Toolbox (emilpaulitz/PCM), a genome-scale metabolic model of an organism or community that the file does not name: 12 reactions and 1 gene.

1. sucrose glucohydrolase, EC 3.2.1.10, 3.2.1.20, 3.2.1.26, 3.2.1.48
   H2O, water + Sucrose + 0.44695 prot_standard => Glucose + D-Fructose  (chloroplast)
   KEGG R00801; MetaNetX MNXR146419
   Note: Evidence and GPR from Uniprot or BRENDA

2. galactosylglycerol galactohydrolase, EC 3.2.1.22
   H2O, water + 3-beta-D-Galactosyl-sn-glycerol + 0.44695 prot_standard => Glycerol + D-Galactose  (chloroplast)
   KEGG R01104; MetaNetX MNXR145004
   Note: Evidence and GPR from Uniprot or BRENDA

3. D-galactose 1-epimerase;, EC 5.1.3.3
   D-Galactose + 0.44695 prot_standard => alpha-D-Galactose  (chloroplast)
   KEGG R10619; MetaNetX MNXR113944
   Note: Unclear enzyme, but required to connect metabolism

4. ATP:alpha-D-galactose 1-phosphotransferase, EC 2.7.1.6
   Adenosine 5-triphosphate + H+, proton + alpha-D-Galactose + 0.44695 prot_standard => Adenosine 5-diphosphate + alpha-D-Galactose 1-phosphate  (chloroplast)
   Rhea 13553, 13554; KEGG R01092; MetaNetX MNXR198785
   Note: Evidence and GPR from Uniprot or BRENDA

5. ATP:alpha-D-galactose 1-phosphotransferase (reversible), EC 2.7.1.6
   Adenosine 5-diphosphate + alpha-D-Galactose 1-phosphate + 0.44695 prot_standard => Adenosine 5-triphosphate + H+, proton + alpha-D-Galactose  (chloroplast)
   Rhea 13553, 13554; KEGG R01092; MetaNetX MNXR198785
   Note: Evidence and GPR from Uniprot or BRENDA

6. UTP:alpha-D-galactose-1-phosphate uridylyltransferase (reversible), EC 2.7.7.10, 2.7.7.64
   Diphosphate, Pyrophosphate + UDP-alpha-D-galactose + H+, proton + 0.44695 prot_standard => Uridine triphosphate + alpha-D-Galactose 1-phosphate  (chloroplast)
   Rhea 14209, 14210; KEGG R00502; MetaNetX MNXR144933
   Note: Evidence and GPR from Uniprot or BRENDA

7. UTP:alpha-D-galactose-1-phosphate uridylyltransferase, EC 2.7.7.10, 2.7.7.64
   Uridine triphosphate + alpha-D-Galactose 1-phosphate + 0.44695 prot_standard => Diphosphate, Pyrophosphate + UDP-alpha-D-galactose + H+, proton  (chloroplast)
   Rhea 14209, 14210; KEGG R00502; MetaNetX MNXR144933
   Note: Evidence and GPR from Uniprot or BRENDA

8. UDP-glucose:alpha-D-galactose-1-phosphate uridylyltransferase (reversible), EC 2.7.7.12
   UDP-alpha-D-galactose + 2 H+, proton + Glucose 1-phosphate + 0.44695 prot_standard => UDP-Glucose + alpha-D-Galactose 1-phosphate  (chloroplast)
   Rhea 13989, 13990; KEGG R00955; MetaNetX MNXR152269
   Note: Evidence and GPR from Uniprot or BRENDA

9. UDP-glucose:alpha-D-galactose-1-phosphate uridylyltransferase, EC 2.7.7.12
   UDP-Glucose + alpha-D-Galactose 1-phosphate + 0.44695 prot_standard => UDP-alpha-D-galactose + 2 H+, proton + Glucose 1-phosphate  (chloroplast)
   Rhea 13989, 13990; KEGG R00955; MetaNetX MNXR152269
   Note: Evidence and GPR from Uniprot or BRENDA

10. alpha-D-Glucose 1-phosphate 1,6-phosphomutase, EC 5.4.2.2
   2 H+, proton + Glucose 1-phosphate + 0.11664 prot_G01506 => alpha-D-Glucose 6-phosphate  (chloroplast)
   Genes: ATIshikawa_5G50500
   Rhea 23536, 23537; KEGG R00959; MetaNetX MNXR145963

11. alpha-D-Glucose 1-phosphate 1,6-phosphomutase (reversible), EC 5.4.2.2
   alpha-D-Glucose 6-phosphate + 0.0395638 prot_G01506 => 2 H+, proton + Glucose 1-phosphate  (chloroplast)
   Genes: ATIshikawa_5G50500
   Rhea 23536, 23537; KEGG R00959; MetaNetX MNXR145963

12. D-galactose 1-epimerase; (reversible), EC 5.1.3.3
   alpha-D-Galactose + 0.44695 prot_standard => D-Galactose  (chloroplast)
   KEGG R10619; MetaNetX MNXR113944
   Note: Unclear enzyme, but required to connect metabolism

Subsystem: Galactose metabolism